. (ModelSEED/MicrobiomeNotebooks): Citrate cycle (TCA cycle)
Organism: Mediterraneibacter gnavus ATCC 29149
7 reactions and 5 genes.
The model file names no subsystems; reactions are grouped by the subsystem or pathway that their identifiers have in BiGG, VMH, KEGG or MetaCyc, so a group may be only a fragment of its pathway.

reaction | equation | compartment | EC | gene rule | PMID
(S)-malate hydro-lyase (fumarate-forming) | L-Malate <-> H2O + Fumarate | cytosol | 4.2.1.2 | MMHOAN_00045 or MMHOAN_00040 | -
Isocitrate:NADP+ oxidoreductase (decarboxylating) | NADP + Isocitrate <-> NADPH + H+ + Oxalosuccinate | cytosol | 1.1.1.42 | MMHOAN_06315 | -
oxalosuccinate carboxy-lyase (2-oxoglutarate-forming) | H+ + Oxalosuccinate -> CO2 + 2-Oxoglutarate | cytosol | 1.1.1.42, 4.1.1.- | MMHOAN_06315 | -
isocitrate hydro-lyase (cis-aconitate-forming) | Isocitrate <-> H2O + cis-Aconitate | cytosol | 4.2.1.3 | MMHOAN_14915 | -
citrate hydro-lyase (cis-aconitate-forming) | Citrate <-> H2O + cis-Aconitate | cytosol | 4.2.1.3, 4.2.1.4 | MMHOAN_14915 | -
acetyl-CoA:oxaloacetate C-acetyltransferase (thioester-hydrolysing) | H2O + Acetyl-CoA + Oxaloacetate -> CoA + H+ + Citrate | cytosol | 2.3.3.1, 2.3.3.16, 2.3.3.3 | MMHOAN_14880 | -
Succinate:CoA ligase (ADP-forming) | ATP + CoA + Succinate -> ADP + Phosphate + Succinyl-CoA | cytosol | 6.2.1.5 | - | -

Genes: MMHOAN_06315, MMHOAN_00045, MMHOAN_00040, MMHOAN_14915, MMHOAN_14880